Pyruvate metabolism in Streptococcus agalactiae GB00909
Subsystem of AGORA2 Streptococcus agalactiae GB00909, a genome-scale metabolic model of Streptococcus agalactiae GB00909, version 2.01. It holds 23 reactions and 38 genes.

1. aldehyde dehydrogenase (aminoacetaldehyde, nad[c]) (AACGLYDH), EC 1.2.1.3
   Aminoacetaldehyde + H2O + NAD+ <=> Glycine + 2 H+ + NADH  (cytosol)
   Genes: WP_000323650.1

2. acetate kinase (ACKr), EC 2.7.2.1
   Acetate + ATP <=> Acetyl phosphate + ADP  (cytosol)
   Genes: WP_000047534.1 or SAG0355_RS118860

3. phosphotransacetylase (PTAr), EC 2.3.1.8
   Acetyl-CoA + phosphate <=> Acetyl phosphate + CoA  (cytosol)
   Genes: SAG0355_RS111455 or WP_032455489.1

4. acetoin dehydrogenase (ACTD), EC 1.1.1.5
   (R)-Acetoin + NAD+ => Diacetyl + H+ + NADH  (cytosol)
   Genes: SAG0355_RS116745

5. (R)-Acetoin racemase (ACTNR)
   (R)-Acetoin <=> (S)-Acetoin  (cytosol)
   Genes: WP_000106178.1 or SAG0355_RS117545 or SAG0355_RS117345

6. alcohol dehydrogenase (glycerol) (ALCD19), EC 1.1.1.1
   D-Glyceraldehyde + H+ + NADH <=> Glycerol + NAD+  (cytosol)
   Genes: QOR44_RS07990 or SAG0355_RS116445 or SAG0355_RS116440

7. S lactate acetaldehyde lyase formate forming (LACL)
   L-lactate => Acetaldehyde + Formate  (cytosol)
   Genes: SAG0355_RS115510

8. acetaldehyde dehydrogenase (acetylating) (ACALD), EC 1.2.1.10
   Acetaldehyde + CoA + NAD+ <=> Acetyl-CoA + H+ + NADH  (cytosol)
   Genes: SAG0355_RS116440

9. Acetyl-CoA:carbon-dioxide ligase (ADP-forming) (ACCOACL), EC 6.4.1.2
   Acetyl-CoA + Carboxybiotin-carboxyl-carrier protein => Holocarboxylase (biotin covalent bound to Lys residue of apoC) + Malonyl-CoA  (cytosol)
   Genes: SAG0355_RS112100 and SAG0355_RS112095

10. L-Lactate dehydrogenase, irreversible (L_LACD)
   2 Ferricytochrome c + L-lactate => 2 Ferrocytochrome C + 2 H+ + Pyruvate  (cytosol)
   Genes: SAG0355_RS118490 or QOR44_RS04470 or WP_000197055.1 or SAG0355_RS114830

11. 2-aceto-2-hydroxybutanoate synthase (ACHBS), EC 2.2.1.6
   2-Oxobutanoate + H+ + Pyruvate => (S)-2-Aceto-2-hydroxybutanoate + CO2  (cytosol)
   Genes: alsS

12. D-Lactate Dehydrogenase (LDH_D), EC 1.1.1.28
   D-lactate + NAD+ <=> H+ + NADH + Pyruvate  (cytosol)
   Genes: SAG0355_RS113700 or SAG0355_RS113700

13. pyruvate formate lyase (PFL), EC 2.3.1.54
   CoA + Pyruvate => Acetyl-CoA + Formate  (cytosol)
   Genes: (SAG0355_RS113225 or SAG0355_RS115490) or (SAG0355_RS115460 or SAG0355_RS119815)

14. L-Lactate dehydrogenase (ubiquinone) (L_LACD2), EC 1.1.2.3
   L-lactate + Ubiquinone-8 => Pyruvate + Ubiquinol-8  (cytosol)
   Genes: WP_000197055.1 or SAG0355_RS114830 or SAG0355_RS118490 or QOR44_RS04470

15. L-Lactate dehydrogenase (menaquinone) (L_LACD3), EC 1.1.2.3
   L-lactate + Menaquinone 8 => Menaquinol 8 + Pyruvate  (cytosol)
   Genes: WP_000197055.1 or SAG0355_RS114830 or SAG0355_RS118490 or QOR44_RS04470

16. Malic Enzyme (NADP) (ME2), EC 1.1.1.40
   L-malate + NADP+ => CO2 + NADPH + Pyruvate  (cytosol)
   Genes: SAG0355_RS117940

17. phosphoenolpyruvate carboxylase, reversible (PPCr), EC 4.1.1.31
   H+ + Oxaloacetate + phosphate <=> CO2 + H2O + Phosphoenolpyruvate  (cytosol)
   Genes: SAG0355_RS114015 or WP_000019267.1

18. Dihydroxyacetone phosphotransferase (DHAPT), EC 2.7.1.121
   glycerone + Phosphoenolpyruvate => Dihydroxyacetone phosphate + Pyruvate  (cytosol)
   Genes: SAG0355_RS112885 or SAG0355_RS112885 or SAG0355_RS112880 or SAG0355_RS112875

19. Pyrophosphate:acetate phosphotransferase (PPIACPT)
   Acetate + Diphosphate => Acetyl phosphate + phosphate  (cytosol)
   Genes: SAG0355_RS116080 or arcC or SAG0355_RS115780 or WP_000237846.1

20. D-Lactate dehydrogenase irreversible (D_LACD), EC 1.1.2.4, 1.1.2.5
   2 Ferricytochrome c + D-lactate => 2 Ferrocytochrome C + 2 H+ + Pyruvate  (cytosol)
   Genes: SAG0355_RS113700

21. Hydroxyacylglutathione Hydrolase (GLYOX), EC 3.1.2.6
   H2O + (R)-S-lactoylglutathionate(1-) => Reduced glutathione + H+ + D-lactate  (cytosol)
   Genes: SAG0355_RS116750

22. Lactoylglutathione Lyase (LGTHL), EC 4.4.1.5
   Reduced glutathione + methylglyoxal => (R)-S-lactoylglutathionate(1-)  (cytosol)
   Genes: SAG0355_RS119120 or gloA

23. D-lactate dehydrogenase (LDH_D2), EC 1.1.2.4
   D-lactate + Ubiquinone-8 => Pyruvate + Ubiquinol-8  (cytosol)
   Genes: SAG0355_RS113700

Genes: WP_000323650.1, SAG0355_RS116440, SAG0355_RS112100, SAG0355_RS112095, alsS, WP_000047534.1, SAG0355_RS118860, SAG0355_RS116745, WP_000106178.1, SAG0355_RS117545, SAG0355_RS117345, QOR44_RS07990, SAG0355_RS116445, SAG0355_RS112885, SAG0355_RS112880, SAG0355_RS112875, SAG0355_RS113700, SAG0355_RS116750, SAG0355_RS115510, SAG0355_RS119120, gloA, SAG0355_RS118490, QOR44_RS04470, WP_000197055.1, SAG0355_RS114830, SAG0355_RS117940, SAG0355_RS113225, SAG0355_RS115490, SAG0355_RS115460, SAG0355_RS119815, SAG0355_RS114015, WP_000019267.1, SAG0355_RS116080, arcC, SAG0355_RS115780, WP_000237846.1, SAG0355_RS111455, WP_032455489.1